De Novo Triacylglycerol Biosynthesis TG(16:1(9Z)/24:1(15Z)/22:5(7Z,10Z,13Z,16Z,19Z)) (SMP0154572, PW156241)

Organism: Bos taurus
Category: Metabolite Pathway / Metabolic
Propagated by homology from SMP0021439

Description
A triglyceride (TG, triacylglycerol, TAG, or triacylglyceride) is an ester derived from glycerol and three fatty acids. Triglycerides are the main constituents of body fat in humans and other animals, as well as vegetable fat. They are also present in the blood to enable the bidirectional transference of adipose fat and blood glucose from the liver, and are a major component of human skin oils. (Wikipedia) De novo biosynthesis of triglycerides is also known as the phosphatidic acid pathway, and it is mainly associated with the liver and adipose tissue. All membrane-localized enzymes are coloured dark green in the image. First, dihydroxyacetone phosphate (or glycerone phosphate) from glycolysis is used by the cytosolic enzyme glycerol-3-phosphate dehydrogenase [NAD(+)] to synthesize sn-glycerol 3-phosphate. Second, the mitochondrial outer membrane enzyme glycerol-3-phosphate acyltransferase esterifies an acyl-group to the sn-1 position of sn-glycerol 3-phosphate to form 1-acyl-sn-glycerol 3-phosphate (lysophosphatidic acid or LPA). The next three steps are localized to the endoplasmic reticulum membrane. The enzyme 1-acyl-sn-glycerol-3-phosphate acyltransferase converts LPA into phosphatidic acid (1,2-diacyl-sn-glycerol 3-phosphate) by esterifying an acyl-group to the sn-2 position of the glycerol backbone. Next, magnesium-dependent phosphatidate phosphatase catalyzes the conversion of phosphatidic acid into diacylglycerol. Last, the enzyme diacylglycerol O-acyltransferase synthesizes triacylglycerol from diacylglycerol and a fatty acyl-CoA.

Reactions among these elements
1. Dihydroxyacetone phosphate + NADH => Glycerol 3-phosphate + NAD; catalysed by Glycerol-3-phosphate dehydrogenase [NAD(+)], cytoplasmic (GPD1)
2. Palmitoleyl-CoA + Glycerol 3-phosphate => Coenzyme A + LysoPA(16:1(9Z)/0:0); catalysed by Glycerol-3-phosphate acyltransferase (GNPAT), glycerol-3-phosphate acyltransferase
3. LysoPA(16:1(9Z)/0:0) + Nervonoyl-CoA => Coenzyme A + PA(16:1(9Z)/24:1(15Z)); catalysed by 1-Acyl-sn-glycerol-3-phosphate acyltransferase (AGPAT1)
4. PA(16:1(9Z)/24:1(15Z)) + Water => DG(16:1(9Z)/24:1(15Z)/0:0) + Phosphate; catalysed by Phosphatidate phosphatase
5. DG(16:1(9Z)/24:1(15Z)/0:0) + Clupanodonoyl-CoA => TG(16:1(9Z)/24:1(15Z)/22:5(7Z,10Z,13Z,16Z,19Z)) + Coenzyme A; catalysed by Diacylglycerol O-acyltransferase

Proteins
Glycerol-3-phosphate dehydrogenase [NAD(+)], cytoplasmic (GPD1, Q5EA88)

Metabolites
Clupanodonoyl-CoA; Coenzyme A; DG(16:1(9Z)/24:1(15Z)/0:0); Dihydroxyacetone phosphate; Glycerol 3-phosphate; Hydrogen Ion; LysoPA(16:1(9Z)/0:0); NAD; NADH; Nervonoyl-CoA; PA(16:1(9Z)/24:1(15Z)); Palmitoleyl-CoA; Phosphate; TG(16:1(9Z)/24:1(15Z)/22:5(7Z,10Z,13Z,16Z,19Z)); Water

References
PMID 16305752, PMID 16276094, PMID 11860120, PMID 19393038, PMID 11827942, PMID 12077321